# Sulfur metabolism - Campylobacter jejuni subsp. jejuni NCTC 11168-BN148
KEGG pathway cjb00920
Organism: Campylobacter jejuni subsp. jejuni NCTC 11168-BN148 (Prokaryotes > Bacteria > Campylobacterota > Campylobacter)
Genes are placed on KEGG's reference pathway by orthology. The organism may not use every step.
Class: Metabolism > Energy metabolism

Sulfur is an essential element for life and the metabolism of organic sulfur compounds plays an important role in the global sulfur cycle. Sulfur occurs in various oxidation states ranging from +6 in sulfate to -2 in sulfide (H2S). Sulfate reduction can occur in both an energy consuming assimilatory pathway and an energy producing dissimilatory pathway. The assimilatory pathway, which is found in a wide range of organisms, produces reduced sulfur compounds for the biosynthesis of S-containing amino acids and does not lead to direct excretion of sulfide. In the dissimilatory pathway, which is restricted to obligatory anaerobic bacterial and archaeal lineages, sulfate (or sulfur) is the terminal electron acceptor of the respiratory chain producing large quantities of inorganic sulfide. Both pathways start from the activation of sulfate by reaction with ATP to form adenylyl sulfate (APS). In the assimilatory pathway APS is converted to 3'-phosphoadenylyl sulfate (PAPS) and then reduced to sulfite, and sulfite is further reduced to sulfide by the assimilatory sulfite reductase. In the dissimilatory pathway APS is directly reduced to sulfite, and sulfite is further reduced to sulfide by the dissimilatory sulfite reductase. The capacity for oxidation of sulfur is quite widespread among bacteria and archaea, comprising phototrophs and chemolithoautotrophs. The SOX (sulfur-oxidation) system is a well-known sulfur oxidation pathway and is found in both photosynthetic and non-photosynthetic sulfur-oxidizing bacteria. Green sulfur bacteria and purple sulfur bacteria carry out anoxygenic photosynthesis with reduced sulfur compounds such as sulfide and elemental sulfur, as well as thiosulfate (in some species with the SOX system), as the electron donor for photoautotrophic growth. In some chemolithoautotrophic sulfur oxidizers (such as Thiobacillus denitrificans), it has been suggested that dissimilatory sulfur reduction enzymes operate in the reverse direction, forming a sulfur oxidation pathway from sulfite to APS and then to sulfate.

## Cysteine biosynthesis, serine => cysteine (module M00021, complete in this genome)
Step 1: L-Serine => O-Acetyl-L-serine. L-Serine + Acetyl-CoA <=> O-Acetyl-L-serine + CoA (R00586, EC 2.3.1.30). Catalysed by serine O-acetyltransferase: cysE (BN148_0763c).
Step 2: O-Acetyl-L-serine + Hydrogen sulfide => L-Cysteine. O-Acetyl-L-serine + Hydrogen sulfide <=> L-Cysteine + Acetate (R00897, EC 2.5.1.47). Catalysed by cysteine synthase: cysM (BN148_0912c).

## Further reactions
Sulfate <=> Adenylyl sulfate. ATP + Sulfate <=> Diphosphate + Adenylyl sulfate (R00529, EC 2.7.7.4). Catalysed by sulfate adenylyltransferase: BN148_1609.
3'-Phosphoadenylyl sulfate => Adenylyl sulfate. 3'-Phosphoadenylyl sulfate + H2O <=> Adenylyl sulfate + Orthophosphate (R00508, EC 3.1.3.7). Catalysed by 3'(2'), 5'-bisphosphate nucleotidase: cysQ (BN148_1681c).
L-Homoserine => O-Succinyl-L-homoserine. Succinyl-CoA + L-Homoserine <=> CoA + O-Succinyl-L-homoserine (R01777, EC 2.3.1.46). Catalysed by homoserine O-succinyltransferase/O-acetyltransferase: metA (BN148_1726c).

## Modules complete in this genome
Cysteine biosynthesis, serine => cysteine (M00021)
